Pathway: Propanoate metabolism - Xenorhabdus nematophila AN6/1
KEGG pathway xnm00640
Organism: Xenorhabdus nematophila AN6/1 (Prokaryotes > Bacteria > Enterobacteria > Xenorhabdus)
Genes are placed on KEGG's reference pathway by orthology. The organism may not use every step.
Class: Metabolism > Carbohydrate metabolism

Reactions
- Propanoyl-CoA <=> Propenoyl-CoA. Propanoyl-CoA + Oxygen <=> Propenoyl-CoA + Hydrogen peroxide (R12356, EC 1.3.3.6). Catalysed by acyl-CoA oxidase: XNC2_0640.
- Propenoyl-CoA <=> 3-Hydroxypropionyl-CoA. 3-Hydroxypropionyl-CoA <=> Propenoyl-CoA + H2O (R03045, EC 4.2.1.17). Catalysed by enoyl-CoA hydratase: paaF (XNC2_4463); 3-hydroxyacyl-CoA dehydrogenase / enoyl-CoA hydratase / 3-hydroxybutyryl-CoA epimerase: fadJ (XNC2_3073); 3-hydroxyacyl-CoA dehydrogenase / enoyl-CoA hydratase / 3-hydroxybutyryl-CoA epimerase / enoyl-CoA isomerase: fadB (XNC2_3729).
- 3-Oxopropanoate => Acetyl-CoA. 3-Oxopropanoate + CoA + NAD+ <=> Acetyl-CoA + CO2 + NADH + H+ (R00705, EC 1.2.1.18, 1.2.1.27). Catalysed by malonate-semialdehyde dehydrogenase (acetylating) / methylmalonate-semialdehyde dehydrogenase: mmsA (XNC2_2185), mmsA (XNC2_2865).
- 3-Oxopropanoate => Acetyl-CoA. 3-Oxopropanoate + CoA + NADP+ <=> Acetyl-CoA + CO2 + NADPH + H+ (R00706, EC 1.2.1.18). Catalysed by malonate-semialdehyde dehydrogenase (acetylating) / methylmalonate-semialdehyde dehydrogenase: mmsA.
- Propanoyl-CoA => (S)-Methylmalonyl-CoA. ATP + Propanoyl-CoA + HCO3- <=> ADP + Orthophosphate + (S)-Methylmalonyl-CoA (R01859, EC 6.4.1.3). Catalysed by acetyl-CoA/propionyl-CoA/long-chain acyl-CoA carboxylase, biotin carboxylase, biotin carboxyl carrier protein: accA (XNC2_0619).
- Oxaloacetate + Propanoyl-CoA <=> 2-Methylcitrate. 2-Methylcitrate + CoA <=> Propanoyl-CoA + Oxaloacetate + H2O (R00931, EC 2.3.3.5). Catalysed by 2-methylcitrate synthase: prpC (XNC2_1205).
- 2-Methylcitrate => (Z)-But-2-ene-1,2,3-tricarboxylate. 2-Methylcitrate <=> (Z)-But-2-ene-1,2,3-tricarboxylate + H2O (R04424, EC 4.2.1.79). Catalysed by 2-methylcitrate dehydratase: prpD (XNC2_1204).
- (Z)-But-2-ene-1,2,3-tricarboxylate <=> (2S,3R)-3-Hydroxybutane-1,2,3-tricarboxylate. (2S,3R)-3-Hydroxybutane-1,2,3-tricarboxylate <=> (Z)-But-2-ene-1,2,3-tricarboxylate + H2O (R04425, EC 4.2.1.99). Catalysed by aconitate hydratase 2 / 2-methylisocitrate dehydratase: acnB (XNC2_1073).
- (2S,3R)-3-Hydroxybutane-1,2,3-tricarboxylate <=> Succinate. (2S,3R)-3-Hydroxybutane-1,2,3-tricarboxylate <=> Pyruvate + Succinate (R00409, EC 4.1.3.30). Catalysed by methylisocitrate lyase: prpB (XNC2_1206).
- Propanoyl-CoA <=> Propionyladenylate. Propionyladenylate + CoA <=> AMP + Propanoyl-CoA (R00926, EC 6.2.1.1). Catalysed by acetyl-CoA synthetase: acs (XNC2_0051).
- Propionyladenylate <=> Propanoate. ATP + Propanoate <=> Diphosphate + Propionyladenylate (R01354, EC 6.2.1.1). Catalysed by acetyl-CoA synthetase: acs.
- Propanoyl phosphate <=> Propanoyl-CoA. Propanoyl-CoA + Orthophosphate <=> Propanoyl phosphate + CoA (R00921, EC 2.3.1.8). Catalysed by phosphate acetyltransferase: pta (XNC2_2696).
- 2-Oxobutanoate <=> Propanoyl-CoA. 2-Oxobutanoate + CoA <=> Propanoyl-CoA + Formate (R06987, EC 2.3.1.54). Catalysed by formate C-acetyltransferase: pflB (XNC2_1514).
- Thiamin diphosphate + 2-Oxobutanoate => 2-(alpha-Hydroxypropyl)thiamine diphosphate. 2-Oxobutanoate + Thiamin diphosphate <=> 2-(alpha-Hydroxypropyl)thiamine diphosphate + CO2 (R10996, EC 1.2.4.4). Catalysed by 2-oxoisovalerate dehydrogenase E1 component: XNC2_1709.
- 2-(alpha-Hydroxypropyl)thiamine diphosphate + Enzyme N6-(lipoyl)lysine <=> Enzyme N6-(S-propyldihydrolipoyl)lysine + Thiamin diphosphate (R10997, EC 1.2.4.4). Catalysed by 2-oxoisovalerate dehydrogenase E1 component: XNC2_1709.
- Enzyme N6-(dihydrolipoyl)lysine => Enzyme N6-(lipoyl)lysine. Enzyme N6-(dihydrolipoyl)lysine + NAD+ <=> Enzyme N6-(lipoyl)lysine + NADH + H+ (R07618, EC 1.8.1.4). Catalysed by dihydrolipoyl dehydrogenase: lpd (XNC2_1065).
- Propanoate <=> Propanoyl phosphate. ATP + Propanoate <=> ADP + Propanoyl phosphate (R01353, EC 2.7.2.1). Catalysed by acetate kinase: ackA (XNC2_2697).
- Propenoyl-CoA => Propanoyl-CoA. Propanoyl-CoA + NADP+ <=> Propenoyl-CoA + NADPH + H+ (R00919, EC 1.3.1.-). Catalysed by acrylyl-CoA reductase (NADPH): yhdH (XNC2_0780).
- 3-Oxopropanoate <=> beta-Alanine. L-Alanine + 3-Oxopropanoate <=> Pyruvate + beta-Alanine (R00907, EC 2.6.1.18). Catalysed by beta-alanine--pyruvate transaminase: XNC2_2184.
- beta-Alanine <=> 3-Oxopropanoate. beta-Alanine + 2-Oxoglutarate <=> 3-Oxopropanoate + L-Glutamate (R00908, EC 2.6.1.19). Catalysed by 4-aminobutyrate aminotransferase: goaG (XNC2_2193).
- Acetyl-CoA => Malonyl-CoA. ATP + Acetyl-CoA + HCO3- <=> ADP + Orthophosphate + Malonyl-CoA (R00742, EC 6.4.1.2). Catalysed by acetyl-CoA carboxylase, biotin carboxylase subunit: accC (XNC2_0783); acetyl-CoA carboxylase carboxyl transferase subunit alpha: accA (XNC2_3844); acetyl-CoA carboxylase carboxyl transferase subunit beta: accD (XNC2_3042); acetyl-CoA carboxylase biotin carboxyl carrier protein: accB (XNC2_0782); acetyl-CoA/propionyl-CoA/long-chain acyl-CoA carboxylase, biotin carboxylase, biotin carboxyl carrier protein: accA.
- (S)-Methylmalonate semialdehyde => Propanoyl-CoA. (S)-Methylmalonate semialdehyde + CoA + NAD+ <=> Propanoyl-CoA + CO2 + NADH + H+ (R00935, EC 1.2.1.27). Catalysed by malonate-semialdehyde dehydrogenase (acetylating) / methylmalonate-semialdehyde dehydrogenase: mmsA.
- Succinate <=> Succinyl-CoA. ATP + Succinate + CoA <=> ADP + Orthophosphate + Succinyl-CoA (R00405, EC 6.2.1.5). Catalysed by succinyl-CoA synthetase alpha subunit: sucD (XNC2_1373); succinyl-CoA synthetase beta subunit: sucC (XNC2_1372).
- Glycerone phosphate => Methylglyoxal. Glycerone phosphate <=> Methylglyoxal + Orthophosphate (R01016, EC 4.2.3.3). Catalysed by methylglyoxal synthase: XNC2_1923.
- Hydroxyacetone => Propane-1,2-diol. Propane-1,2-diol + NAD+ <=> Hydroxyacetone + NADH + H+ (R10717, EC 1.1.1.6). Catalysed by glycerol dehydrogenase: gldA (XNC2_0639).
- (S)-Lactaldehyde <=> Methylglyoxal. (S)-Lactaldehyde + NAD+ <=> Methylglyoxal + NADH + H+ (R10715, EC 1.1.1.6). Catalysed by glycerol dehydrogenase: gldA.

Modules complete in this genome
- Methylcitrate cycle (M00982)
